Metabolic pathways - Kerstersia gyiorum (part 5 of 7)
KEGG pathway kgy01100
Organism: Kerstersia gyiorum (Prokaryotes > Bacteria > Betaproteobacteria > Kerstersia)
Derived from the reference map by orthology, which does not show that the pathway is active here.

Galactose degradation, Leloir pathway, galactose => alpha-D-glucose-1P (module M00632, partly present)
1) D-Galactose <=> alpha-D-Galactose (R10619, EC 5.1.3.3). Catalysed by aldose 1-epimerase: EHF36_13600.
2) alpha-D-Galactose <=> alpha-D-Galactose 1-phosphate. Reaction R01092. No gene is listed for this step.
3) alpha-D-Galactose 1-phosphate + UDP-glucose <=> UDP-alpha-D-galactose + D-Glucose 1-phosphate. Reaction R00955. No gene is listed for this step.
4) UDP-alpha-D-galactose <=> UDP-glucose. UDP-glucose <=> UDP-alpha-D-galactose (R00291, EC 5.1.3.2). Catalysed by UDP-glucose 4-epimerase: EHF36_16090.

Hydroxyproline degradation, trans-4-hydroxy-L-proline => 2-oxoglutarate (module M00948, partly present)
1) Hydroxyproline <=> cis-4-Hydroxy-D-proline. Reaction R03296. No gene is listed for this step.
2) cis-4-Hydroxy-D-proline <=> 1-Pyrroline-4-hydroxy-2-carboxylate. cis-4-Hydroxy-D-proline + Acceptor <=> 1-Pyrroline-4-hydroxy-2-carboxylate + Reduced acceptor (R11428, EC 1.5.99.-). Catalysed by D-hydroxyproline dehydrogenase: EHF36_02875.
3) 1-Pyrroline-4-hydroxy-2-carboxylate <=> 2,5-Dioxopentanoate. Reaction R02280. No gene is listed for this step.
4) 2,5-Dioxopentanoate <=> 2-Oxoglutarate. 2,5-Dioxopentanoate + NADP+ + H2O <=> 2-Oxoglutarate + NADPH + H+ (R00264, EC 1.2.1.26). Catalysed by 2,5-dioxopentanoate dehydrogenase: EHF36_03220, EHF36_13615.

Guanine ribonucleotide degradation, GMP => Urate (module M00959, partly present)
1) GMP <=> Guanosine. GMP + H2O <=> Guanosine + Orthophosphate (R01227, EC 3.1.3.5). Catalysed by 5'/3'-nucleotidase: EHF36_00410, surE; 5'-nucleotidase / UDP-sugar diphosphatase: EHF36_04235.
2) Guanosine <=> Guanine. Guanosine + Orthophosphate <=> Guanine + alpha-D-Ribose 1-phosphate (R02147, EC 2.4.2.1). Catalysed by purine-nucleoside/S-methyl-5'-thioadenosine phosphorylase / adenosine deaminase: pgeF.
3) Guanine <=> Xanthine. Reaction R01676. No gene is listed for this step.
4) Xanthine <=> Urate. Reaction R02103 or R02107. No gene is listed for this step.

GDP-DDmanHep biosynthesis, sedoheptulose-7P => GDP-DDmanHep (module M01028, partly present)
1) Sedoheptulose 7-phosphate <=> D-glycero-alpha-D-manno-Heptose 7-phosphate (R09769, EC 5.3.1.28). Catalysed by D-sedoheptulose 7-phosphate isomerase: EHF36_01360.
2) D-glycero-alpha-D-manno-Heptose 7-phosphate <=> D-glycero-alpha-D-manno-Heptose 1,7-bisphosphate. Reaction R09770. No gene is listed for this step.
3) D-glycero-alpha-D-manno-Heptose 1,7-bisphosphate <=> D-glycero-alpha-D-manno-Heptose 1-phosphate. D-glycero-alpha-D-manno-Heptose 1,7-bisphosphate + H2O <=> D-glycero-alpha-D-manno-Heptose 1-phosphate + Orthophosphate (R09771, EC 3.1.3.83). Catalysed by D-glycero-D-manno-heptose 1,7-bisphosphate phosphatase: EHF36_06375.
4) D-glycero-alpha-D-manno-Heptose 1-phosphate <=> GDP-D-glycero-alpha-D-manno-heptose. Reaction R09772. No gene is listed for this step.

Further reactions
3-Oxopropanoate <=> 3-Hydroxypropanoate. 3-Hydroxypropanoate + NADP+ <=> 3-Oxopropanoate + NADPH + H+ (R09289, EC 1.1.1.-). Catalysed by 3-hydroxypropanoate dehydrogenase: EHF36_05325.
3-Hydroxypropionyl-CoA <=> Propenoyl-CoA. 3-Hydroxypropionyl-CoA <=> Propenoyl-CoA + H2O (R03045, EC 4.2.1.17). Catalysed by 3-hydroxyacyl-CoA dehydrogenase / enoyl-CoA hydratase / 3-hydroxybutyryl-CoA epimerase: EHF36_02285.
Propenoyl-CoA <=> Propanoyl-CoA. Propanoyl-CoA + NADP+ <=> Propenoyl-CoA + NADPH + H+ (R00919, EC 1.3.1.-). Catalysed by acrylyl-CoA reductase (NADPH): EHF36_01885.
Propanoyl-CoA <=> (S)-Methylmalonyl-CoA. ATP + Propanoyl-CoA + HCO3- <=> ADP + Orthophosphate + (S)-Methylmalonyl-CoA (R01859, EC 6.4.1.3). Catalysed by acetyl-CoA/propionyl-CoA/long-chain acyl-CoA carboxylase, biotin carboxylase, biotin carboxyl carrier protein: EHF36_05175.
3-Methylfumaryl-CoA <=> (3S)-Citramalyl-CoA. 3-Methylfumaryl-CoA + H2O <=> (3S)-Citramalyl-CoA (R09282, EC 4.2.1.153). Catalysed by 3-methylfumaryl-CoA hydratase: EHF36_05545.
3-Oxo-OPC8-CoA <=> OPC6-CoA. OPC6-CoA + Acetyl-CoA <=> CoA + 3-Oxo-OPC8-CoA (R07891, EC 2.3.1.16). Catalysed by acetyl-CoA acyltransferase: EHF36_02300, EHF36_07015, EHF36_12110.
3-Oxo-OPC6-CoA <=> OPC4-CoA. OPC4-CoA + Acetyl-CoA <=> CoA + 3-Oxo-OPC6-CoA (R07895, EC 2.3.1.16). Catalysed by acetyl-CoA acyltransferase: EHF36_02300, EHF36_07015, EHF36_12110.
3-Oxo-OPC4-CoA <=> (+)-7-Isojasmonic acid CoA. (+)-7-Isojasmonic acid CoA + Acetyl-CoA <=> CoA + 3-Oxo-OPC4-CoA (R07899, EC 2.3.1.16). Catalysed by acetyl-CoA acyltransferase: EHF36_02300, EHF36_07015, EHF36_12110.
Acetoacetyl-CoA <=> (R)-3-Hydroxybutanoyl-CoA. (R)-3-Hydroxybutanoyl-CoA + NADP+ <=> Acetoacetyl-CoA + NADPH + H+ (R01977, EC 1.1.1.36). Catalysed by acetoacetyl-CoA reductase: EHF36_09880, phbB (EHF36_11470).
2-Oxoglutarate <=> L-Glutamate. L-Glutamate + NADP+ + H2O <=> 2-Oxoglutarate + Ammonia + NADPH + H+ (R00248, EC 1.4.1.13, 1.4.1.3, 1.4.1.4). Catalysed by glutamate dehydrogenase (NAD(P)+): EHF36_08735; glutamate dehydrogenase (NADP+): EHF36_15110; glutamate synthase (NADPH) large chain: EHF36_16645; glutamate synthase (NADPH) small chain: EHF36_16650.
5'-Methylthioadenosine <=> S-Methyl-5-thio-D-ribose 1-phosphate. 5'-Methylthioadenosine + Orthophosphate <=> Adenine + S-Methyl-5-thio-D-ribose 1-phosphate (R01402, EC 2.4.2.28). Catalysed by purine-nucleoside/S-methyl-5'-thioadenosine phosphorylase / adenosine deaminase: pgeF.
4-Methylthio-2-oxobutanoic acid <=> L-Methionine. 4-Methylthio-2-oxobutanoic acid + L-Glutamate <=> L-Methionine + 2-Oxoglutarate (R07396, EC 2.6.1.57). Catalysed by aromatic-amino-acid transaminase: EHF36_08280, EHF36_09955.
Geranylgeranyl diphosphate <=> Prephytoene diphosphate. 2 Geranylgeranyl diphosphate <=> Diphosphate + Prephytoene diphosphate (R02065, EC 2.5.1.32). Catalysed by 15-cis-phytoene synthase: hpnD (EHF36_11400).
Prephytoene diphosphate <=> 15-cis-Phytoene. Prephytoene diphosphate <=> Diphosphate + 15-cis-Phytoene (R04218, EC 2.5.1.32). Catalysed by 15-cis-phytoene synthase: hpnD.
trans-Anhydromevalonate 5-phosphate <=> Isopentenyl phosphate. trans-Anhydromevalonate 5-phosphate <=> Isopentenyl phosphate + CO2 (R12895, EC 4.1.1.126). Catalysed by flavin prenyltransferase: EHF36_00725.
5-Oxopentanoate <=> Glutarate. 5-Oxopentanoate + NAD+ + H2O <=> Glutarate + NADH + H+ (R02401, EC 1.2.1.20). Catalysed by succinate-semialdehyde dehydrogenase / glutarate-semialdehyde dehydrogenase: EHF36_07715, EHF36_15890.
L-Lysine <=> D-Lysine (R00460, EC 5.1.1.10). Catalysed by amino-acid racemase: EHF36_12245, EHF36_13325.
D-Lysine <=> 6-Amino-2-oxohexanoate (R13034). Catalysed by D-lysine oxidase: EHF36_07990.
(R)-2-Hydroxyglutarate <=> 2-Oxoglutarate (R13036, EC 1.1.-.-). Catalysed by (R)-2-hydroxyglutarate dehydrogenase: EHF36_09200.
Hydrogenobyrinate a,c diamide <=> Cob(II)yrinate a,c diamide. Hydrogenobyrinate a,c diamide + Cobalt ion + ATP + H2O <=> Cob(II)yrinate a,c diamide + Orthophosphate + ADP + H+ (R05227, EC 6.6.1.2). Catalysed by cobaltochelatase CobN: EHF36_12830.
2-Phosphoglycolate <=> Glycolate. 2-Phosphoglycolate + H2O <=> Glycolate + Orthophosphate (R01334, EC 3.1.3.18). Catalysed by phosphoglycolate phosphatase: EHF36_13865, EHF36_15515.
Hydroxypyruvate <=> D-Glycerate. D-Glycerate + NADP+ <=> Hydroxypyruvate + NADPH + H+ (R01392, EC 1.1.1.79, 1.1.1.81). Catalysed by glyoxylate/hydroxypyruvate reductase: EHF36_16305.
Glycine <=> Ammonia. Glycine + Tetrahydrofolate + NAD+ <=> 5,10-Methylenetetrahydrofolate + Ammonia + CO2 + NADH + H+ (R01221, EC 1.4.1.27). Catalysed by dihydrolipoyl dehydrogenase: lpdA, EHF36_08860; glycine cleavage system H protein: gcvH (EHF36_14585).
Demethylmenaquinol <=> Menaquinol. Demethylmenaquinol + S-Adenosyl-L-methionine <=> Menaquinol + S-Adenosyl-L-homocysteine (R09736, EC 2.1.1.163). Catalysed by demethylmenaquinone methyltransferase / 2-methoxy-6-polyprenyl-1,4-benzoquinol methylase: ubiE.
UDP-glucose <=> UDP-glucuronate. UDP-glucose + H2O + 2 NAD+ <=> UDP-glucuronate + 2 NADH + 2 H+ (R00286, EC 1.1.1.22). Catalysed by UDPglucose 6-dehydrogenase: EHF36_09355, EHF36_17285.
p-Tolualdehyde <=> Toluate. p-Tolualdehyde + NADP+ + H2O <=> Toluate + NADPH + H+ (R05289, EC 1.2.1.28). Catalysed by benzaldehyde dehydrogenase (NAD): EHF36_13905.
2-Methylbenzaldehyde <=> o-Toluate. 2-Methylbenzaldehyde + NADP+ + H2O <=> o-Toluate + NADPH + H+ (R05663, EC 1.2.1.28). Catalysed by benzaldehyde dehydrogenase (NAD): EHF36_13905.
3-Methylbenzaldehyde <=> m-Methylbenzoate. 3-Methylbenzaldehyde + NADP+ + H2O <=> m-Methylbenzoate + NADPH + H+ (R05664, EC 1.2.1.28). Catalysed by benzaldehyde dehydrogenase (NAD): EHF36_13905.
Coproporphyrin III <=> Fe-coproporphyrin III. Fe-coproporphyrin III + 2 H+ <=> Coproporphyrin III + Fe2+ (R11329, EC 4.99.1.9). Catalysed by protoporphyrin/coproporphyrin ferrochelatase: EHF36_04770.
L-Leucine <=> 4-Methyl-2-oxopentanoate. L-Leucine + 2-Oxoglutarate <=> 4-Methyl-2-oxopentanoate + L-Glutamate (R01090, EC 2.6.1.42). Catalysed by branched-chain amino acid aminotransferase: EHF36_13100.
D-Mannose 6-phosphate <=> D-Mannose 1-phosphate (R01818, EC 5.4.2.8). Catalysed by phosphomannomutase / phosphoglucomutase: EHF36_03110.
Pyruvate <=> L-Alanine. L-Alanine + 2-Oxoglutarate <=> Pyruvate + L-Glutamate (R00258, EC 2.6.1.2). Catalysed by alanine-synthesizing transaminase: EHF36_14745.
Anthraniloyl-CoA <=> 2-Methylquinolin-4-ol. Anthraniloyl-CoA + 2 Malonyl-CoA <=> 2-Methylquinolin-4-ol + 3 CO2 + 3 CoA (R12049, EC 2.3.1.-). Catalysed by acyl carrier protein: EHF36_13770.
Indoleglycerol phosphate <=> Indole. Indoleglycerol phosphate <=> Indole + D-Glyceraldehyde 3-phosphate (R02340, EC 4.2.1.20). Catalysed by tryptophan synthase alpha chain: EHF36_13890, EHF36_14845; tryptophan synthase beta chain: trpB.
L-2-Amino-6-oxoheptanedioate <=> meso-2,6-Diaminoheptanedioate. meso-2,6-Diaminoheptanedioate + NADP+ + H2O <=> L-2-Amino-6-oxoheptanedioate + Ammonia + NADPH + H+ (R02755, EC 1.4.1.16). Catalysed by diaminopimelate dehydrogenase: EHF36_10905.
Acetate <=> Acetyl-CoA. ATP + Acetate + CoA <=> AMP + Diphosphate + Acetyl-CoA (R00235, EC 6.2.1.1). Catalysed by acetyl-CoA synthetase: acs (EHF36_01775), EHF36_13385.
5,10-Methylenetetrahydrofolate <=> 5-Methyltetrahydrofolate. 5-Methyltetrahydrofolate + NAD+ <=> 5,10-Methylenetetrahydrofolate + NADH + H+ (R07168, EC 1.5.1.54). Catalysed by methylenetetrahydrofolate reductase (NADH): metF (EHF36_15690), EHF36_17025.
3-Ureidopropionate <=> beta-Alanine. 3-Ureidopropionate + H2O <=> beta-Alanine + CO2 + Ammonia (R00905, EC 3.5.1.6). Catalysed by beta-ureidopropionase / N-carbamoyl-L-amino-acid hydrolase: EHF36_15555.
(R)-3-Ureidoisobutyrate <=> (R)-3-Amino-2-methylpropanoate. (R)-3-Ureidoisobutyrate + H2O <=> (R)-3-Amino-2-methylpropanoate + CO2 + Ammonia (R04666, EC 3.5.1.6). Catalysed by beta-ureidopropionase / N-carbamoyl-L-amino-acid hydrolase: EHF36_15555.
N-Formimino-L-glutamate <=> L-Glutamate. N-Formimino-L-glutamate + H2O <=> L-Glutamate + Formamide (R02285, EC 3.5.3.8). Catalysed by formiminoglutamase: EHF36_11055.
N-Formyl-L-glutamate <=> L-Glutamate. N-Formyl-L-glutamate + H2O <=> Formate + L-Glutamate (R00525, EC 3.5.1.68). Catalysed by N-formylglutamate deformylase: hutG (EHF36_02380).
Urate <=> 5-Hydroxyisourate. Urate + NADH + H+ + Oxygen <=> 5-Hydroxyisourate + NAD+ + H2O (R09514, EC 1.14.13.113). Catalysed by FAD-dependent urate hydroxylase: EHF36_08190.
Maleic acid <=> Fumarate (R01087, EC 5.2.1.1). Catalysed by maleate isomerase: EHF36_09755.
L-Threonine <=> 2-Oxobutanoate. L-Threonine <=> 2-Oxobutanoate + Ammonia (R00996, EC 4.3.1.19). Catalysed by threonine dehydratase: ilvA (EHF36_15270); L-serine/L-threonine ammonia-lyase: EHF36_10920.
L-Serine <=> O-Acetyl-L-serine. L-Serine + Acetyl-CoA <=> O-Acetyl-L-serine + CoA (R00586, EC 2.3.1.30). Catalysed by serine O-acetyltransferase: EHF36_08500.
Ammonia <=> L-Glutamine. ATP + L-Glutamate + Ammonia <=> ADP + Orthophosphate + L-Glutamine (R00253, EC 6.3.1.2). Catalysed by glutamine synthetase: EHF36_02740.
Very-long-chain acyl-CoA <=> Very-long-chain alpha-carboxyacyl-CoA. ATP + Very-long-chain acyl-CoA + HCO3- <=> ADP + Orthophosphate + Very-long-chain alpha-carboxyacyl-CoA (R13256, EC 6.4.1.-). Catalysed by acetyl-CoA/propionyl-CoA/long-chain acyl-CoA carboxylase, biotin carboxylase, biotin carboxyl carrier protein: EHF36_05175.
(2R)-3-Sulfolactate <=> 3-Sulfopyruvate. (2R)-3-Sulfolactate + NAD+ <=> 3-Sulfopyruvate + NADH + H+ (R07136, EC 1.1.1.37). Catalysed by malate dehydrogenase: EHF36_10730.
3-(4-Hydroxyphenyl)pyruvate <=> Homogentisate. 3-(4-Hydroxyphenyl)pyruvate + Oxygen <=> Homogentisate + CO2 (R02521, EC 1.13.11.27). Catalysed by 4-hydroxyphenylpyruvate dioxygenase: EHF36_16125.
3-Oxopropanoate <=> Acetyl-CoA. 3-Oxopropanoate + CoA + NAD+ <=> Acetyl-CoA + CO2 + NADH + H+ (R00705, EC 1.2.1.18, 1.2.1.27). Catalysed by malonate-semialdehyde dehydrogenase (acetylating) / methylmalonate-semialdehyde dehydrogenase: EHF36_10815, EHF36_14785.
3-Oxopropanoate <=> Acetyl-CoA. 3-Oxopropanoate + CoA + NADP+ <=> Acetyl-CoA + CO2 + NADPH + H+ (R00706, EC 1.2.1.18). Catalysed by malonate-semialdehyde dehydrogenase (acetylating) / methylmalonate-semialdehyde dehydrogenase: EHF36_10815, EHF36_14785.
Reduced FMN <=> FMN. Reduced FMN + NAD+ <=> FMN + NADH + H+ (R05705, EC 1.5.1.36). Catalysed by 4-hydroxyphenylacetate 3-hydroxylase, reductase component: EHF36_15915.
2,3-Dihydroxy-p-cumate <=> 2-Hydroxy-3-carboxy-6-oxo-7-methylocta-2,4-dienoate. 2,3-Dihydroxy-p-cumate + Oxygen <=> 2-Hydroxy-3-carboxy-6-oxo-7-methylocta-2,4-dienoate (R05248, EC 1.13.11.-). Catalysed by 2,3-dihydroxy-p-cumate/2,3-dihydroxybenzoate 3,4-dioxygenase: EHF36_01690.
2-Hydroxy-3-carboxy-6-oxo-7-methylocta-2,4-dienoate <=> 2-Hydroxy-6-oxo-7-methylocta-2,4-dienoate. 2-Hydroxy-3-carboxy-6-oxo-7-methylocta-2,4-dienoate <=> 2-Hydroxy-6-oxo-7-methylocta-2,4-dienoate + CO2 (R05377, EC 4.1.1.-). Catalysed by HCOMODA/2-hydroxy-3-carboxy-muconic semialdehyde decarboxylase: EHF36_01685.
Aminoacrylate <=> 3-Oxopropanoate. Aminoacrylate + H2O <=> 3-Oxopropanoate + Ammonia (R09983, EC 3.5.1.-). Catalysed by aminoacrylate hydrolase: EHF36_09000.
L-Serine <=> Pyruvate. L-Serine <=> Pyruvate + Ammonia (R00220, EC 4.3.1.17, 4.3.1.19). Catalysed by threonine dehydratase: ilvA; L-serine/L-threonine ammonia-lyase: EHF36_10920.
8-Amino-7-(carboxyamino)nonanoate <=> Dethiobiotin. 8-Amino-7-(carboxyamino)nonanoate + ATP <=> Dethiobiotin + ADP + Orthophosphate (R12934, EC 6.3.3.3). Catalysed by dethiobiotin synthetase: bioD.
CDP-4-dehydro-6-deoxy-D-glucose <=> CDP-4-dehydro-3,6-dideoxy-D-glucose. CDP-4-dehydro-3,6-dideoxy-D-glucose + NAD+ + H2O <=> CDP-4-dehydro-6-deoxy-D-glucose + NADH + H+ (R03391, EC 1.17.1.1). Catalysed by CDP-4-dehydro-6-deoxyglucose reductase, E3: EHF36_10775.
CDP-4-dehydro-6-deoxy-D-glucose <=> CDP-4-dehydro-3,6-dideoxy-D-glucose. CDP-4-dehydro-3,6-dideoxy-D-glucose + NADP+ + H2O <=> CDP-4-dehydro-6-deoxy-D-glucose + NADPH + H+ (R03392, EC 1.17.1.1). Catalysed by CDP-4-dehydro-6-deoxyglucose reductase, E3: EHF36_10775.
1D-myo-Inositol 3-phosphate <=> myo-Inositol. 1D-myo-Inositol 3-phosphate + H2O <=> myo-Inositol + Orthophosphate (R01187, EC 3.1.3.25). Catalysed by myo-inositol-1(or 4)-monophosphatase: EHF36_08130, EHF36_12085, EHF36_14355.
L-Arginine <=> Agmatine. L-Arginine <=> Agmatine + CO2 (R00566, EC 4.1.1.19). Catalysed by arginine decarboxylase: EHF36_14605, EHF36_14825.
N-Acetylputrescine <=> N4-Acetylaminobutanal. N-Acetylputrescine + H2O + Oxygen <=> N4-Acetylaminobutanal + Ammonia + Hydrogen peroxide (R04025, EC 1.4.3.4). Catalysed by monoamine oxidase: EHF36_15400.
gamma-L-Glutamylputrescine <=> gamma-Glutamyl-gamma-aminobutyraldehyde. gamma-L-Glutamylputrescine + H2O + Oxygen <=> gamma-Glutamyl-gamma-aminobutyraldehyde + Ammonia + Hydrogen peroxide (R07415, EC 1.4.3.-). Catalysed by gamma-glutamylputrescine oxidase: EHF36_15745.
(S)-Malate <=> Pyruvate + CO2. (S)-Malate + NADP+ <=> Pyruvate + CO2 + NADPH + H+ (R00216, EC 1.1.1.40). Catalysed by malate dehydrogenase (oxaloacetate-decarboxylating)(NADP+): EHF36_05875, EHF36_11555, EHF36_14400.
Dihydrolipoylprotein <=> Lipoylprotein. Dihydrolipoylprotein + NAD+ <=> Lipoylprotein + NADH + H+ (R03815, EC 1.8.1.4). Catalysed by dihydrolipoyl dehydrogenase: lpdA, EHF36_08860.
1-Acyl-sn-glycerol 3-phosphate <=> Phosphatidate. Phosphatidate + CoA <=> 1-Acyl-sn-glycerol 3-phosphate + Acyl-CoA (R02241, EC 2.3.1.51). Catalysed by 1-acyl-sn-glycerol-3-phosphate acyltransferase: EHF36_00910, EHF36_06370.
(S)-1-Pyrroline-5-carboxylate <=> L-Proline. L-Proline + NAD+ <=> (S)-1-Pyrroline-5-carboxylate + NADH + H+ (R01248, EC 1.5.1.2). Catalysed by pyrroline-5-carboxylate reductase: EHF36_08475.
Prephenate <=> L-Arogenate. Oxaloacetate + L-Arogenate <=> L-Aspartate + Prephenate (R01731, EC 2.6.1.57). Catalysed by aromatic-amino-acid transaminase: EHF36_08280, EHF36_09955.
Benzaldehyde <=> Benzoate. Benzaldehyde + NAD+ + H2O <=> Benzoate + NADH + H+ (R01419, EC 1.2.1.28). Catalysed by benzaldehyde dehydrogenase (NAD): EHF36_13905.
Phthalate <=> cis-4,5-Dihydroxycyclohexa-1(6),2-diene-1,2-dicarboxylate. Phthalate + Oxygen + NADH + H+ <=> cis-4,5-Dihydroxycyclohexa-1(6),2-diene-1,2-dicarboxylate + NAD+ (R03630, EC 1.14.12.7). Catalysed by phthalate 4,5-dioxygenase: EHF36_02745.
L-Ornithine <=> D-Ornithine (R00672, EC 5.1.1.10). Catalysed by amino-acid racemase: EHF36_12245, EHF36_13325.
L-Arogenate <=> L-Phenylalanine. L-Arogenate <=> L-Phenylalanine + H2O + CO2 (R00691, EC 4.2.1.51, 4.2.1.91). Catalysed by cyclohexadienyl dehydratase: EHF36_17235; chorismate mutase / prephenate dehydratase: pheA.
D-Glucose 1-phosphate <=> D-Glucose 6-phosphate (R08639, EC 5.4.2.2). Catalysed by phosphomannomutase / phosphoglucomutase: EHF36_03110.
Hexadecanoic acid <=> Palmitoyl-CoA. ATP + Hexadecanoic acid + CoA <=> AMP + Palmitoyl-CoA + Diphosphate (R01280, EC 6.2.1.3). Catalysed by long-chain-fatty-acid---CoA ligase: EHF36_02310.
Ubiquinone + NADH + H+ => Ubiquinol + NAD+. Ubiquinone + NADH + H+ + 4 H+ <=> Ubiquinol + NAD+ + 4 H+ (R11945, EC 7.1.1.2). Catalysed by NADH-quinone oxidoreductase subunit A: EHF36_14160; NADH-quinone oxidoreductase subunit B: EHF36_14155; NADH-quinone oxidoreductase subunit C: EHF36_14150; NADH-quinone oxidoreductase subunit D: EHF36_14145; NADH-quinone oxidoreductase subunit E: nuoE (EHF36_14140); NADH-quinone oxidoreductase subunit F: nuoF (EHF36_14135); NADH-quinone oxidoreductase subunit G: EHF36_14130; NADH-quinone oxidoreductase subunit H: nuoH (EHF36_14125); NADH-quinone oxidoreductase subunit I: nuoI (EHF36_14120); NADH-quinone oxidoreductase subunit J: EHF36_14115; NADH-quinone oxidoreductase subunit K: nuoK (EHF36_14110); NADH-quinone oxidoreductase subunit L: EHF36_14105; NADH-quinone oxidoreductase subunit M: EHF36_14100; NADH-quinone oxidoreductase subunit N: nuoN (EHF36_14095).
D-Ribose 5-phosphate <=> 5-Phospho-alpha-D-ribose 1-diphosphate. ATP + D-Ribose 5-phosphate <=> AMP + 5-Phospho-alpha-D-ribose 1-diphosphate (R01049, EC 2.7.6.1). Catalysed by ribose-phosphate pyrophosphokinase: EHF36_03145.
2-Oxoadipate <=> Glutaryl-CoA. 2-Oxoadipate + CoA + NAD+ <=> Glutaryl-CoA + CO2 + NADH + H+ (R01933, EC 1.2.1.-). Catalysed by dihydrolipoyl dehydrogenase: lpdA, EHF36_08860; 2-oxoglutarate dehydrogenase E2 component (dihydrolipoamide succinyltransferase): odhB.
3-Dehydroshikimate <=> 3,4-Dihydroxybenzoate. 3-Dehydroshikimate <=> 3,4-Dihydroxybenzoate + H2O (R01627, EC 4.2.1.118). Catalysed by 3-dehydroshikimate dehydratase: EHF36_17240.
Malonyl-[acyl-carrier protein] + Hexadecanoyl-[acp] <=> 3-Oxostearoyl-[acp]. Hexadecanoyl-[acp] + Malonyl-[acyl-carrier protein] <=> 3-Oxostearoyl-[acp] + Acyl-carrier protein + CO2 (R07762, EC 2.3.1.179). Catalysed by 3-oxoacyl-[acyl-carrier-protein] synthase II: fabF.
3-Oxostearoyl-[acp] <=> (3R)-3-Hydroxyoctadecanoyl-[acyl-carrier protein]. 3-Oxostearoyl-[acp] + NADPH + H+ <=> (3R)-3-Hydroxyoctadecanoyl-[acyl-carrier protein] + NADP+ (R07763, EC 1.1.1.100). Catalysed by 3-oxoacyl-[acyl-carrier protein] reductase: EHF36_00110, EHF36_11385, EHF36_12740, fabG.
(3R)-3-Hydroxyoctadecanoyl-[acyl-carrier protein] <=> (2E)-Octadecenoyl-[acp]. (3R)-3-Hydroxyoctadecanoyl-[acyl-carrier protein] <=> (2E)-Octadecenoyl-[acp] + H2O (R07764, EC 2.3.1.-, 4.2.1.-). Catalysed by 3-hydroxyacyl-[acyl-carrier-protein] dehydratase: fabZ.
(2E)-Octadecenoyl-[acp] <=> Octadecanoyl-[acyl-carrier protein]. (2E)-Octadecenoyl-[acp] + NADH + H+ <=> Octadecanoyl-[acyl-carrier protein] + NAD+ (R07765, EC 1.3.1.9). Catalysed by enoyl-[acyl-carrier protein] reductase I: fabI.
Octanoic acid <=> [Lipoyl-carrier protein E2]-N6-octanoyl-L-lysine. ATP + Octanoic acid + Lipoyl-carrier protein E2 <=> [Lipoyl-carrier protein E2]-N6-octanoyl-L-lysine + AMP + Diphosphate (R12429, EC 6.3.1.20). Catalysed by lipoate---protein ligase: EHF36_11945.
Retinol <=> Retinal. Retinol + NAD+ <=> Retinal + NADH + H+ (R02124, EC 1.1.1.1). Catalysed by S-(hydroxymethyl)glutathione dehydrogenase / alcohol dehydrogenase: EHF36_02190; alcohol dehydrogenase, propanol-preferring: adhP (EHF36_05830).
CoA <=> Acyl-carrier protein. CoA + Apo-[acyl-carrier protein] <=> Adenosine 3',5'-bisphosphate + Acyl-carrier protein (R01625, EC 2.7.8.7). Catalysed by holo-[acyl-carrier protein] synthase: EHF36_11585.
Acetoacetyl-CoA <=> Acetoacetate. Succinyl-CoA + Acetoacetate <=> Succinate + Acetoacetyl-CoA (R00410, EC 2.8.3.5). Catalysed by 3-oxoacid CoA-transferase subunit A: EHF36_13450; 3-oxoacid CoA-transferase subunit B: EHF36_13445.
(S)-3-Hydroxybutanoyl-CoA <=> (R)-3-Hydroxybutanoyl-CoA (R03276, EC 5.1.2.3). Catalysed by 3-hydroxyacyl-CoA dehydrogenase / enoyl-CoA hydratase / 3-hydroxybutyryl-CoA epimerase: EHF36_02285.
(R)-3-Hydroxybutanoyl-CoA <=> Poly-beta-hydroxybutyrate. n (R)-3-Hydroxybutanoyl-CoA <=> Poly-beta-hydroxybutyrate + n CoA (R04254, EC 2.3.1.304). Catalysed by poly[(R)-3-hydroxyalkanoate] polymerase subunit PhaC: EHF36_09915, phaC (EHF36_11475).
3-Oxopropanoate <=> beta-Alanine. L-Alanine + 3-Oxopropanoate <=> Pyruvate + beta-Alanine (R00907, EC 2.6.1.18). Catalysed by beta-alanine--pyruvate transaminase: EHF36_14790.
Propanoyl-CoA <=> Propanoyl phosphate. Propanoyl-CoA + Orthophosphate <=> Propanoyl phosphate + CoA (R00921, EC 2.3.1.8). Catalysed by phosphate acetyltransferase: EHF36_09875.
Propanoyl-CoA <=> 2-Methylacetoacetyl-CoA. Propanoyl-CoA + Acetyl-CoA <=> CoA + 2-Methylacetoacetyl-CoA (R00927, EC 2.3.1.16). Catalysed by acetyl-CoA acyltransferase: EHF36_02300, EHF36_07015, EHF36_12110.
2,5-Dichloro-4-oxohex-2-enedioate <=> 2,5-Dichloro-carboxymethylenebut-2-en-4-olide. 2,5-Dichloro-carboxymethylenebut-2-en-4-olide + H2O <=> 2,5-Dichloro-4-oxohex-2-enedioate (R06835, EC 3.1.1.45). Catalysed by carboxymethylenebutenolidase: EHF36_11250.
Fumarate <=> L-Aspartate. L-Aspartate <=> Fumarate + Ammonia (R00490, EC 4.3.1.1). Catalysed by aspartate ammonia-lyase: EHF36_12570.
L-Glutamate <=> L-Glutamine. L-Glutamine + H2O <=> L-Glutamate + Ammonia (R00256, EC 3.5.1.2, 6.3.5.5). Catalysed by glutaminase: EHF36_07820; carbamoyl-phosphate synthase large subunit: EHF36_11705; carbamoyl-phosphate synthase small subunit: EHF36_11710.
L-Glutamate <=> D-Glutamate (R00260, EC 5.1.1.3). Catalysed by glutamate racemase: EHF36_16505.
2-Oxoglutarate <=> L-Glutamate. 2 L-Glutamate + NADP+ <=> L-Glutamine + 2-Oxoglutarate + NADPH + H+ (R00114, EC 1.4.1.13). Catalysed by glutamate synthase (NADPH) large chain: EHF36_16645; glutamate synthase (NADPH) small chain: EHF36_16650.
L-Glutamate <=> (S)-1-Pyrroline-5-carboxylate. (S)-1-Pyrroline-5-carboxylate + NAD+ + 2 H2O <=> L-Glutamate + NADH + H+ (R00707, EC 1.2.1.88). Catalysed by RHH-type transcriptional regulator, proline utilization regulon repressor / proline dehydrogenase / delta 1-pyrroline-5-carboxylate dehydrogenase: EHF36_03805.
2-Oxoglutarate <=> L-Glutamate. L-Glutamate + NAD+ + H2O <=> 2-Oxoglutarate + Ammonia + NADH + H+ (R00243, EC 1.4.1.3). Catalysed by glutamate dehydrogenase (NAD(P)+): EHF36_08735.
Glyoxylate <=> Glycolate. Glycolate + NADP+ <=> Glyoxylate + NADPH + H+ (R00465, EC 1.1.1.79). Catalysed by glyoxylate/hydroxypyruvate reductase: EHF36_16305.
L-erythro-4-Hydroxyglutamate <=> L-1-Pyrroline-3-hydroxy-5-carboxylate. L-1-Pyrroline-3-hydroxy-5-carboxylate + NAD+ + 2 H2O <=> L-erythro-4-Hydroxyglutamate + NADH + H+ (R04444, EC 1.2.1.88). Catalysed by RHH-type transcriptional regulator, proline utilization regulon repressor / proline dehydrogenase / delta 1-pyrroline-5-carboxylate dehydrogenase: EHF36_03805.
L-erythro-4-Hydroxyglutamate <=> L-1-Pyrroline-3-hydroxy-5-carboxylate. L-1-Pyrroline-3-hydroxy-5-carboxylate + NADP+ + 2 H2O <=> L-erythro-4-Hydroxyglutamate + NADPH + H+ (R04445, EC 1.2.1.88). Catalysed by RHH-type transcriptional regulator, proline utilization regulon repressor / proline dehydrogenase / delta 1-pyrroline-5-carboxylate dehydrogenase: EHF36_03805.
L-erythro-4-Hydroxyglutamate <=> L-4-Hydroxyglutamate semialdehyde. L-erythro-4-Hydroxyglutamate + NADH + H+ <=> L-4-Hydroxyglutamate semialdehyde + NAD+ + H2O (R05051, EC 1.2.1.88). Catalysed by RHH-type transcriptional regulator, proline utilization regulon repressor / proline dehydrogenase / delta 1-pyrroline-5-carboxylate dehydrogenase: EHF36_03805.
(4R)-4-Hydroxy-2-oxoglutarate <=> L-erythro-4-Hydroxyglutamate. D-Aspartate + (4R)-4-Hydroxy-2-oxoglutarate <=> Oxaloacetate + L-erythro-4-Hydroxyglutamate (R05053, EC 2.6.1.21). Catalysed by D-alanine transaminase: EHF36_15960.
Pyridoxine <=> Pyridoxine phosphate. ATP + Pyridoxine <=> ADP + Pyridoxine phosphate (R01909, EC 2.7.1.35). Catalysed by pyridoxine kinase: EHF36_14850, EHF36_15260.
alpha-Aminopropiononitrile <=> Alanine. alpha-Aminopropiononitrile + 2 H2O <=> Alanine + Ammonia (R03542, EC 3.5.5.1). Catalysed by nitrilase: EHF36_09760.
gamma-Amino-gamma-cyanobutanoate <=> Glutamate. gamma-Amino-gamma-cyanobutanoate + 2 H2O <=> Glutamate + Ammonia (R01887, EC 3.5.5.1). Catalysed by nitrilase: EHF36_09760.
Pyruvate <=> (S)-Lactate. (S)-Lactate + 2 Ferricytochrome c <=> Pyruvate + 2 Ferrocytochrome c + 2 H+ (R00196, EC 1.1.2.3). Catalysed by L-lactate dehydrogenase (cytochrome): EHF36_03080, EHF36_10580.
Acetate <=> Acetyl-CoA. ATP + Acetate + CoA <=> ADP + Acetyl-CoA + Orthophosphate (R00229, EC 6.2.1.13). Catalysed by acetate---CoA ligase (ADP-forming): EHF36_03775.
Acetate <=> Acetyl adenylate. ATP + Acetate <=> Diphosphate + Acetyl adenylate (R00316, EC 6.2.1.1). Catalysed by acetyl-CoA synthetase: acs, EHF36_13385.
Acetyl adenylate <=> Acetyl-CoA. Acetyl adenylate + CoA <=> AMP + Acetyl-CoA (R00236, EC 6.2.1.1). Catalysed by acetyl-CoA synthetase: acs, EHF36_13385.
Acetaldehyde <=> Acetate. Acetaldehyde + NADP+ + H2O <=> Acetate + NADPH + H+ (R00711, EC 1.2.1.-). Catalysed by aldehyde dehydrogenase: EHF36_05825.
Acetaldehyde <=> Phosphonoacetaldehyde. Phosphonoacetaldehyde + H2O <=> Acetaldehyde + Orthophosphate (R00747, EC 3.11.1.1). Catalysed by phosphonoacetaldehyde hydrolase: EHF36_16975.
(S)-Lactate <=> Lactoyl-CoA. Lactoyl-CoA + Propanoate <=> (S)-Lactate + Propanoyl-CoA (R01449, EC 2.8.3.1). Catalysed by propionate CoA-transferase: EHF36_07010.
Pyruvate <=> (R)-Lactate. (R)-Lactate + 2 Ferricytochrome c <=> Pyruvate + 2 Ferrocytochrome c + 2 H+ (R00197, EC 1.1.2.4). Catalysed by D-lactate dehydrogenase (cytochrome): EHF36_05065.
Acetyl phosphate <=> Acetate. Acetyl phosphate + H2O <=> Acetate + Orthophosphate (R00317, EC 3.6.1.7). Catalysed by acylphosphatase: EHF36_16560.
Pyruvate <=> Acetyl-CoA. Pyruvate + CoA + NAD+ <=> Acetyl-CoA + CO2 + NADH + H+ (R00209, EC 1.2.1.104). Catalysed by pyruvate dehydrogenase E1 component: aceE (EHF36_08805); dihydrolipoyl dehydrogenase: lpdA, EHF36_08860.
Pyruvate <=> L-Cysteine. L-Cysteine + H2O <=> Hydrogen sulfide + Pyruvate + Ammonia (R00782, EC 4.4.1.13). Catalysed by cysteine-S-conjugate beta-lyase: metC.
L-Cystine <=> Thiocysteine. L-Cystine + H2O <=> Pyruvate + Ammonia + Thiocysteine (R02408, EC 4.4.1.13). Catalysed by cysteine-S-conjugate beta-lyase: metC.
Pyruvate <=> D-Alanine. D-Alanine + 2-Oxoglutarate <=> Pyruvate + D-Glutamate (R01148, EC 2.6.1.21). Catalysed by D-alanine transaminase: EHF36_15960.
D-Alanine <=> D-Alanyl-D-alanine. ATP + 2 D-Alanine <=> ADP + Orthophosphate + D-Alanyl-D-alanine (R01150, EC 6.3.2.4). Catalysed by D-alanine-D-alanine ligase: EHF36_02500.
Pyruvate <=> D-Alanine. D-Amino acid + Pyruvate <=> 2-Oxo acid + D-Alanine (R01344, EC 2.6.1.21). Catalysed by D-alanine transaminase: EHF36_15960.
Pyruvate <=> Mercaptopyruvate. Mercaptopyruvate + Thioredoxin <=> Hydrogen sulfide + Pyruvate + Thioredoxin disulfide (R03105, EC 2.8.1.2). Catalysed by thiosulfate/3-mercaptopyruvate sulfurtransferase: EHF36_08935, EHF36_11745, EHF36_15375.
L-Cysteine <=> D-Cysteine (R00903, EC 5.1.1.10). Catalysed by amino-acid racemase: EHF36_12245, EHF36_13325.
Pyruvate <=> Acetate. Pyruvate + Ubiquinone + H2O <=> Acetate + Ubiquinol + CO2 (R03145, EC 1.2.5.1). Catalysed by pyruvate dehydrogenase (quinone): EHF36_05785.
L-Cysteine + [Enzyme]-cysteine <=> [Enzyme]-S-sulfanylcysteine. [Enzyme]-cysteine + L-Cysteine <=> [Enzyme]-S-sulfanylcysteine + L-Alanine (R07460, EC 2.8.1.7). Catalysed by cysteine desulfurase: EHF36_06680.
3-Sulfino-L-alanine <=> Hypotaurine. 3-Sulfino-L-alanine <=> Hypotaurine + CO2 (R02466, EC 4.1.1.15). Catalysed by glutamate decarboxylase: EHF36_17015.
Taurine <=> L-Cysteate. L-Cysteate <=> Taurine + CO2 (R01682, EC 4.1.1.15). Catalysed by glutamate decarboxylase: EHF36_17015.
Sulfoacetaldehyde <=> 2-Hydroxyethanesulfonate. Sulfoacetaldehyde + NADPH + H+ <=> 2-Hydroxyethanesulfonate + NADP+ (R02600, EC 1.1.1.313). Catalysed by sulfoacetaldehyde reductase: EHF36_06485.
Oxaloacetate <=> L-Aspartate. L-Aspartate + H2O + Oxygen <=> Oxaloacetate + Ammonia + Hydrogen peroxide (R00357, EC 1.4.3.16). Catalysed by L-aspartate oxidase: nadB.
2-Oxoglutarate <=> Succinyl-CoA. 2-Oxoglutarate + CoA + NAD+ <=> Succinyl-CoA + CO2 + NADH + H+ (R08549, EC 1.2.1.105). Catalysed by 2-oxoglutarate dehydrogenase E1 component: EHF36_11550; dihydrolipoyl dehydrogenase: lpdA, EHF36_08860; 2-oxoglutarate dehydrogenase E2 component (dihydrolipoamide succinyltransferase): odhB.
D-Glutamate <=> D-Glutamine. D-Glutamine + H2O <=> D-Glutamate + Ammonia (R01579, EC 3.5.1.2). Catalysed by glutaminase: EHF36_07820.
L-Glutamine <=> D-Glutamine (R00579, EC 5.1.1.10). Catalysed by amino-acid racemase: EHF36_12245, EHF36_13325.
Succinate semialdehyde <=> 2,4-Dihydroxyhept-2-enedioate. Succinate semialdehyde + Pyruvate <=> 2,4-Dihydroxyhept-2-enedioate (R01647, EC 4.1.2.52). Catalysed by 4-hydroxy-2-oxoheptanedioate aldolase: EHF36_02550, hpaI (EHF36_15875).
2-Hydroxy-2,4-pentadienoate <=> 2-Hydroxy-6-oxonona-2,4-diene-1,9-dioate. 2-Hydroxy-2,4-pentadienoate + Succinate <=> 2-Hydroxy-6-oxonona-2,4-diene-1,9-dioate + H2O (R02603, EC 3.7.1.14). Catalysed by 2-hydroxy-6-oxonona-2,4-dienedioate hydrolase: EHF36_03280, EHF36_10465.
